AA7 (Toepfer-Lab/C7-maize-syncom): Nitrogen metabolism
Organism: an organism or community that the file does not name
13 reactions and 16 genes.
The model file names no subsystems; reactions are grouped by the subsystem or pathway that their identifiers have in BiGG, VMH, KEGG or MetaCyc, so a group may be only a fragment of its pathway.

- Agmatine + H2O → N-Carbamoylputrescine + Ammonium in the cytosol. Agmatine deaminase (EC 3.5.3.12), encoded by WP_079230446.1.
- N-Carbamoylputrescine + 2 H2O + H+ → Bicarbonate + Ammonium + Putrescine in the cytosol. N-carbamoylputrescine amidohydrolase, encoded by WP_079227088.1 or WP_079230291.1.
- ATP + Bicarbonate + Urea ⇌ ADP + Allophanate + H+ + Phosphate in the cytosol. Urea carboxylase (EC 6.3.4.6), encoded by WP_079227801.1 or WP_079230572.1.
- Allophanate + H2O + 3 H+ → 2 CO2 + 2 Ammonium in the cytosol. Allophanate hydrolase (EC 3.5.1.54), encoded by WP_079227801.1 or WP_079229282.1 or WP_079230572.1 or (WP_079227801.1 and WP_079229282.1).
- Allantoin + H2O → Allantoate + H+ in the cytosol. Allantoinase (EC 3.5.2.5), encoded by WP_027921250.1 or WP_079227389.1 or WP_079227750.1.
- Anthranilate + NADH + O2 + 2 H+ → Catechol + CO2 + NAD+ + Ammonia in the cytosol. ANDO1, encoded by WP_079228678.1.
- Anthranilate + NADPH + O2 + 2 H+ → Catechol + CO2 + NADP+ + Ammonia in the cytosol. ANDO2, encoded by WP_079228678.1.
- ATP + CO2 + Ammonium ⇌ ADP + Carbamoyl phosphate + 2 H+ in the cytosol. Carbamate kinase (EC 2.7.2.2), encoded by WP_027920179.1.
- CO2 + H2O ⇌ Carbonic acid in the cytosol. Carboxylic acid dissociation, encoded by WP_027917163.1 or WP_416171803.1.
- NADH + 2 Nitric oxide + 2 O2 → H+ + NAD+ + 2 Nitrate in the cytosol. Nitric oxide dioxygenase (EC 1.14.12.17), encoded by WP_079229674.1.
- H+ + NADH + Nitrate → H2O + NAD+ + Nitrite in the cytosol. Nitrate reductase (NADH) (EC 1.7.1.1, 1.7.1.2), encoded by WP_079226905.1.
- NADPH + 2 Nitric oxide + 2 O2 → H+ + NADP+ + 2 Nitrate in the cytosol. Nitric oxide dioxygenase (EC 1.14.12.17), encoded by WP_079229674.1.
- H2O + 2 H+ + (-)-Ureidoglycolate → CO2 + Glyoxylate + 2 Ammonium in the cytosol. Ureidoglycolate hydrolase (EC 3.5.1.116, 3.5.3.19), encoded by WP_027921248.1.